# Fatty acid biosynthesis - Erwinia amylovora CFBP1430
KEGG pathway eam00061
Organism: Erwinia amylovora CFBP1430 (Prokaryotes > Bacteria > Enterobacteria > Erwinia)
Projected from a reference pathway through KEGG orthologs, so not all of it need apply to this organism.
Class: Metabolism > Lipid metabolism

Fatty acid biosynthesis, elongation (module M00083, complete in this genome):
Step 1: Acetyl-[acyl-carrier protein] + Malonyl-[acyl-carrier protein] => Acetoacetyl-[acp]. Acetyl-[acyl-carrier protein] + Malonyl-[acyl-carrier protein] <=> Acetoacetyl-[acp] + CO2 + Acyl-carrier protein (R04355, EC 2.3.1.179, 2.3.1.41). Catalysed by 3-oxoacyl-[acyl-carrier-protein] synthase I: fabB (EAMY_2423); 3-oxoacyl-[acyl-carrier-protein] synthase II: fabF (EAMY_1476).
Step 2: Acetoacetyl-[acp] <=> (3R)-3-Hydroxybutanoyl-[acyl-carrier protein]. (3R)-3-Hydroxybutanoyl-[acyl-carrier protein] + NADP+ <=> Acetoacetyl-[acp] + NADPH + H+ (R04533, EC 1.1.1.100). Catalysed by 3-oxoacyl-[acyl-carrier protein] reductase: fabG (EAMY_1474).
Step 3: (3R)-3-Hydroxybutanoyl-[acyl-carrier protein] <=> But-2-enoyl-[acyl-carrier protein]. (3R)-3-Hydroxybutanoyl-[acyl-carrier protein] <=> But-2-enoyl-[acyl-carrier protein] + H2O (R04428, EC 4.2.1.59). Catalysed by 3-hydroxyacyl-[acyl-carrier protein] dehydratase / trans-2-decenoyl-[acyl-carrier protein] isomerase: fabA (EAMY_1383); 3-hydroxyacyl-[acyl-carrier-protein] dehydratase: fabZ (EAMY_2748).
Step 4: But-2-enoyl-[acyl-carrier protein] <=> Butyryl-[acp]. Butyryl-[acp] + NAD+ <=> But-2-enoyl-[acyl-carrier protein] + NADH + H+ (R04429, EC 1.3.1.9). Catalysed by enoyl-[acyl-carrier protein] reductase / trans-2-enoyl-CoA reductase (NAD+): EAMY_1757.
Step 5: Butyryl-[acp] + Malonyl-[acyl-carrier protein] => 3-Oxohexanoyl-[acp]. Butyryl-[acp] + Malonyl-[acyl-carrier protein] <=> 3-Oxohexanoyl-[acp] + CO2 + Acyl-carrier protein (R04952, EC 2.3.1.179, 2.3.1.41). Catalysed by 3-oxoacyl-[acyl-carrier-protein] synthase I: fabB; 3-oxoacyl-[acyl-carrier-protein] synthase II: fabF.
Step 6: 3-Oxohexanoyl-[acp] <=> (3R)-3-Hydroxyhexanoyl-[acyl-carrier protein]. (3R)-3-Hydroxyhexanoyl-[acyl-carrier protein] + NADP+ <=> 3-Oxohexanoyl-[acp] + NADPH + H+ (R04953, EC 1.1.1.100). Catalysed by 3-oxoacyl-[acyl-carrier protein] reductase: fabG.
Step 7: (3R)-3-Hydroxyhexanoyl-[acyl-carrier protein] <=> trans-Hex-2-enoyl-[acp]. (3R)-3-Hydroxyhexanoyl-[acyl-carrier protein] <=> trans-Hex-2-enoyl-[acp] + H2O (R04954, EC 4.2.1.59). Catalysed by 3-hydroxyacyl-[acyl-carrier protein] dehydratase / trans-2-decenoyl-[acyl-carrier protein] isomerase: fabA; 3-hydroxyacyl-[acyl-carrier-protein] dehydratase: fabZ.
Step 8: trans-Hex-2-enoyl-[acp] <=> Hexanoyl-[acp]. Hexanoyl-[acp] + NAD+ <=> trans-Hex-2-enoyl-[acp] + NADH + H+ (R04955, EC 1.3.1.9). Catalysed by enoyl-[acyl-carrier protein] reductase / trans-2-enoyl-CoA reductase (NAD+): EAMY_1757.
Step 9: Hexanoyl-[acp] + Malonyl-[acyl-carrier protein] => 3-Oxooctanoyl-[acp]. Hexanoyl-[acp] + Malonyl-[acyl-carrier protein] <=> 3-Oxooctanoyl-[acp] + CO2 + Acyl-carrier protein (R04957, EC 2.3.1.179, 2.3.1.41). Catalysed by 3-oxoacyl-[acyl-carrier-protein] synthase I: fabB; 3-oxoacyl-[acyl-carrier-protein] synthase II: fabF.
Step 10: 3-Oxooctanoyl-[acp] <=> (3R)-3-Hydroxyoctanoyl-[acyl-carrier protein]. (3R)-3-Hydroxyoctanoyl-[acyl-carrier protein] + NADP+ <=> 3-Oxooctanoyl-[acp] + NADPH + H+ (R04536, EC 1.1.1.100). Catalysed by 3-oxoacyl-[acyl-carrier protein] reductase: fabG.
Step 11: (3R)-3-Hydroxyoctanoyl-[acyl-carrier protein] <=> trans-Oct-2-enoyl-[acp]. (3R)-3-Hydroxyoctanoyl-[acyl-carrier protein] <=> trans-Oct-2-enoyl-[acp] + H2O (R04537, EC 4.2.1.59). Catalysed by 3-hydroxyacyl-[acyl-carrier protein] dehydratase / trans-2-decenoyl-[acyl-carrier protein] isomerase: fabA; 3-hydroxyacyl-[acyl-carrier-protein] dehydratase: fabZ.
Step 12: trans-Oct-2-enoyl-[acp] <=> Octanoyl-[acp]. Octanoyl-[acp] + NAD+ <=> trans-Oct-2-enoyl-[acp] + NADH + H+ (R04958, EC 1.3.1.9). Catalysed by enoyl-[acyl-carrier protein] reductase / trans-2-enoyl-CoA reductase (NAD+): EAMY_1757.
Step 13: Octanoyl-[acp] + Malonyl-[acyl-carrier protein] => 3-Oxodecanoyl-[acp]. Octanoyl-[acp] + Malonyl-[acyl-carrier protein] <=> 3-Oxodecanoyl-[acp] + CO2 + Acyl-carrier protein (R04960, EC 2.3.1.179, 2.3.1.41). Catalysed by 3-oxoacyl-[acyl-carrier-protein] synthase I: fabB; 3-oxoacyl-[acyl-carrier-protein] synthase II: fabF.
Step 14: 3-Oxodecanoyl-[acp] <=> (3R)-3-Hydroxydecanoyl-[acyl-carrier protein]. (3R)-3-Hydroxydecanoyl-[acyl-carrier protein] + NADP+ <=> 3-Oxodecanoyl-[acp] + NADPH (R04534, EC 1.1.1.100). Catalysed by 3-oxoacyl-[acyl-carrier protein] reductase: fabG.
Step 15: (3R)-3-Hydroxydecanoyl-[acyl-carrier protein] <=> trans-Dec-2-enoyl-[acp]. (3R)-3-Hydroxydecanoyl-[acyl-carrier protein] <=> trans-Dec-2-enoyl-[acp] + H2O (R04535, EC 4.2.1.59). Catalysed by 3-hydroxyacyl-[acyl-carrier protein] dehydratase / trans-2-decenoyl-[acyl-carrier protein] isomerase: fabA; 3-hydroxyacyl-[acyl-carrier-protein] dehydratase: fabZ.
Step 16: trans-Dec-2-enoyl-[acp] <=> Decanoyl-[acp]. Decanoyl-[acp] + NAD+ <=> trans-Dec-2-enoyl-[acp] + NADH + H+ (R04961, EC 1.3.1.9). Catalysed by enoyl-[acyl-carrier protein] reductase / trans-2-enoyl-CoA reductase (NAD+): EAMY_1757.
Step 17: Decanoyl-[acp] + Malonyl-[acyl-carrier protein] => 3-Oxododecanoyl-[acp]. Decanoyl-[acp] + Malonyl-[acyl-carrier protein] <=> 3-Oxododecanoyl-[acp] + CO2 + Acyl-carrier protein (R04963, EC 2.3.1.179, 2.3.1.41). Catalysed by 3-oxoacyl-[acyl-carrier-protein] synthase I: fabB; 3-oxoacyl-[acyl-carrier-protein] synthase II: fabF.
Step 18: 3-Oxododecanoyl-[acp] <=> (3R)-3-Hydroxydodecanoyl-[acyl-carrier protein]. (3R)-3-Hydroxydodecanoyl-[acyl-carrier protein] + NADP+ <=> 3-Oxododecanoyl-[acp] + NADPH + H+ (R04964, EC 1.1.1.100). Catalysed by 3-oxoacyl-[acyl-carrier protein] reductase: fabG.
Step 19: (3R)-3-Hydroxydodecanoyl-[acyl-carrier protein] <=> trans-Dodec-2-enoyl-[acp]. (3R)-3-Hydroxydodecanoyl-[acyl-carrier protein] <=> trans-Dodec-2-enoyl-[acp] + H2O (R04965, EC 4.2.1.59). Catalysed by 3-hydroxyacyl-[acyl-carrier protein] dehydratase / trans-2-decenoyl-[acyl-carrier protein] isomerase: fabA; 3-hydroxyacyl-[acyl-carrier-protein] dehydratase: fabZ.
Step 20: trans-Dodec-2-enoyl-[acp] <=> Dodecanoyl-[acyl-carrier protein]. Dodecanoyl-[acyl-carrier protein] + NAD+ <=> trans-Dodec-2-enoyl-[acp] + NADH + H+ (R04724, EC 1.3.1.9). Catalysed by enoyl-[acyl-carrier protein] reductase / trans-2-enoyl-CoA reductase (NAD+): EAMY_1757.
Step 21: Dodecanoyl-[acyl-carrier protein] + Malonyl-[acyl-carrier protein] => 3-Oxotetradecanoyl-[acp]. Dodecanoyl-[acyl-carrier protein] + Malonyl-[acyl-carrier protein] <=> 3-Oxotetradecanoyl-[acp] + CO2 + Acyl-carrier protein (R04726, EC 2.3.1.179, 2.3.1.41). Catalysed by 3-oxoacyl-[acyl-carrier-protein] synthase I: fabB; 3-oxoacyl-[acyl-carrier-protein] synthase II: fabF.
Step 22: 3-Oxotetradecanoyl-[acp] <=> (3R)-3-Hydroxytetradecanoyl-[acyl-carrier protein]. (3R)-3-Hydroxytetradecanoyl-[acyl-carrier protein] + NADP+ <=> 3-Oxotetradecanoyl-[acp] + NADPH + H+ (R04566, EC 1.1.1.100). Catalysed by 3-oxoacyl-[acyl-carrier protein] reductase: fabG.
Step 23: (3R)-3-Hydroxytetradecanoyl-[acyl-carrier protein] <=> trans-Tetradec-2-enoyl-[acp]. (3R)-3-Hydroxytetradecanoyl-[acyl-carrier protein] <=> trans-Tetradec-2-enoyl-[acp] + H2O (R04568, EC 4.2.1.59). Catalysed by 3-hydroxyacyl-[acyl-carrier protein] dehydratase / trans-2-decenoyl-[acyl-carrier protein] isomerase: fabA; 3-hydroxyacyl-[acyl-carrier-protein] dehydratase: fabZ.
Step 24: trans-Tetradec-2-enoyl-[acp] <=> Tetradecanoyl-[acp]. Tetradecanoyl-[acp] + NAD+ <=> trans-Tetradec-2-enoyl-[acp] + NADH + H+ (R04966, EC 1.3.1.9). Catalysed by enoyl-[acyl-carrier protein] reductase / trans-2-enoyl-CoA reductase (NAD+): EAMY_1757.
Step 25: Tetradecanoyl-[acp] + Malonyl-[acyl-carrier protein] => 3-Oxohexadecanoyl-[acp]. Tetradecanoyl-[acp] + Malonyl-[acyl-carrier protein] <=> 3-Oxohexadecanoyl-[acp] + CO2 + Acyl-carrier protein (R04968, EC 2.3.1.179, 2.3.1.41). Catalysed by 3-oxoacyl-[acyl-carrier-protein] synthase I: fabB; 3-oxoacyl-[acyl-carrier-protein] synthase II: fabF.
Step 26: 3-Oxohexadecanoyl-[acp] <=> (3R)-3-Hydroxypalmitoyl-[acyl-carrier protein]. (3R)-3-Hydroxypalmitoyl-[acyl-carrier protein] + NADP+ <=> 3-Oxohexadecanoyl-[acp] + NADPH + H+ (R04543, EC 1.1.1.100). Catalysed by 3-oxoacyl-[acyl-carrier protein] reductase: fabG.
Step 27: (3R)-3-Hydroxypalmitoyl-[acyl-carrier protein] <=> trans-Hexadec-2-enoyl-[acp]. (3R)-3-Hydroxypalmitoyl-[acyl-carrier protein] <=> trans-Hexadec-2-enoyl-[acp] + H2O (R04544, EC 4.2.1.59). Catalysed by 3-hydroxyacyl-[acyl-carrier protein] dehydratase / trans-2-decenoyl-[acyl-carrier protein] isomerase: fabA; 3-hydroxyacyl-[acyl-carrier-protein] dehydratase: fabZ.
Step 28: trans-Hexadec-2-enoyl-[acp] <=> Hexadecanoyl-[acp]. Hexadecanoyl-[acp] + NAD+ <=> trans-Hexadec-2-enoyl-[acp] + NADH + H+ (R04969, EC 1.3.1.9). Catalysed by enoyl-[acyl-carrier protein] reductase / trans-2-enoyl-CoA reductase (NAD+): EAMY_1757.

Fatty acid biosynthesis, initiation (module M00082, complete in this genome):
Step 1: Acetyl-CoA <=> Malonyl-CoA. ATP + Acetyl-CoA + HCO3- <=> ADP + Orthophosphate + Malonyl-CoA (R00742, EC 6.4.1.2). Catalysed by acetyl-CoA carboxylase, biotin carboxylase subunit: accC (EAMY_0276); acetyl-CoA carboxylase carboxyl transferase subunit alpha: accA (EAMY_2743); acetyl-CoA carboxylase carboxyl transferase subunit beta: accD (EAMY_2408); acetyl-CoA carboxylase biotin carboxyl carrier protein: accB (EAMY_0277).
Step 2: Malonyl-CoA => Malonyl-[acyl-carrier protein]. Malonyl-CoA + Acyl-carrier protein <=> CoA + Malonyl-[acyl-carrier protein] (R01626, EC 2.3.1.39). Catalysed by [acyl-carrier-protein] S-malonyltransferase: fabD (EAMY_1473).
Step 3: From the substrate of step 1: Acetyl-CoA => Acetyl-[acyl-carrier protein]. Reaction R01624. No gene is listed for this step.
Step 4: Acetyl-[acyl-carrier protein] + Malonyl-[acyl-carrier protein] => Acetoacetyl-[acp]. Reaction R04355 (fabB, fabF), as in step 1 of module M00083.
* Alternative to steps 3-4: Acetyl-CoA + Malonyl-[acyl-carrier protein] => Acetoacetyl-[acp]. Acetyl-CoA + Malonyl-[acyl-carrier protein] <=> Acetoacetyl-[acp] + CoA + CO2 (R10707, EC 2.3.1.180). Catalysed by 3-oxoacyl-[acyl-carrier-protein] synthase III: fabH (EAMY_1472).

Further reactions:
* Hexadecanoic acid => Palmitoyl-CoA. ATP + Hexadecanoic acid + CoA <=> AMP + Palmitoyl-CoA + Diphosphate (R01280, EC 6.2.1.3). Catalysed by long-chain-fatty-acid---CoA ligase: fadD1 (EAMY_2004).
* Acyl-[acyl-carrier protein] + Malonyl-[acyl-carrier protein] => 3-Oxoacyl-[acyl-carrier protein]. Acyl-[acyl-carrier protein] + Malonyl-[acyl-carrier protein] <=> 3-Oxoacyl-[acyl-carrier protein] + CO2 + Acyl-carrier protein (R02768, EC 2.3.1.179, 2.3.1.41). Catalysed by 3-oxoacyl-[acyl-carrier-protein] synthase I: fabB; 3-oxoacyl-[acyl-carrier-protein] synthase II: fabF.
* 3-Oxoacyl-[acyl-carrier protein] <=> (3R)-3-Hydroxyacyl-[acyl-carrier protein]. (3R)-3-Hydroxyacyl-[acyl-carrier protein] + NADP+ <=> 3-Oxoacyl-[acyl-carrier protein] + NADPH + H+ (R02767, EC 1.1.1.100). Catalysed by 3-oxoacyl-[acyl-carrier protein] reductase: fabG.
* (3R)-3-Hydroxyacyl-[acyl-carrier protein] <=> trans-2,3-Dehydroacyl-[acyl-carrier protein]. (3R)-3-Hydroxyacyl-[acyl-carrier protein] <=> trans-2,3-Dehydroacyl-[acyl-carrier protein] + H2O (R10208, EC 4.2.1.59). Catalysed by 3-hydroxyacyl-[acyl-carrier protein] dehydratase / trans-2-decenoyl-[acyl-carrier protein] isomerase: fabA; 3-hydroxyacyl-[acyl-carrier-protein] dehydratase: fabZ.
* trans-2,3-Dehydroacyl-[acyl-carrier protein] <=> Acyl-[acyl-carrier protein]. Acyl-[acyl-carrier protein] + NAD+ <=> trans-2,3-Dehydroacyl-[acyl-carrier protein] + NADH + H+ (R01403, EC 1.3.1.9). Catalysed by enoyl-[acyl-carrier protein] reductase / trans-2-enoyl-CoA reductase (NAD+): EAMY_1757.
* Hexadecanoyl-[acp] + Malonyl-[acyl-carrier protein] => 3-Oxostearoyl-[acp]. Hexadecanoyl-[acp] + Malonyl-[acyl-carrier protein] <=> 3-Oxostearoyl-[acp] + Acyl-carrier protein + CO2 (R07762, EC 2.3.1.179, 2.3.1.41). Catalysed by 3-oxoacyl-[acyl-carrier-protein] synthase I: fabB; 3-oxoacyl-[acyl-carrier-protein] synthase II: fabF.
* 3-Oxostearoyl-[acp] <=> (3R)-3-Hydroxyoctadecanoyl-[acyl-carrier protein]. 3-Oxostearoyl-[acp] + NADPH + H+ <=> (3R)-3-Hydroxyoctadecanoyl-[acyl-carrier protein] + NADP+ (R07763, EC 1.1.1.100). Catalysed by 3-oxoacyl-[acyl-carrier protein] reductase: fabG.
* (3R)-3-Hydroxyoctadecanoyl-[acyl-carrier protein] <=> (2E)-Octadecenoyl-[acp]. (3R)-3-Hydroxyoctadecanoyl-[acyl-carrier protein] <=> (2E)-Octadecenoyl-[acp] + H2O (R07764, EC 2.3.1.-, 4.2.1.-). Catalysed by 3-hydroxyacyl-[acyl-carrier-protein] dehydratase: fabZ.
* trans-Dec-2-enoyl-[acp] <=> cis-Dec-3-enoyl-[acp] (R07639, EC 5.3.3.14). Catalysed by 3-hydroxyacyl-[acyl-carrier protein] dehydratase / trans-2-decenoyl-[acyl-carrier protein] isomerase: fabA.
* Long-chain fatty acid => Long-chain acyl-CoA. ATP + Long-chain fatty acid + CoA <=> AMP + Diphosphate + Long-chain acyl-CoA (R00390, EC 6.2.1.3). Catalysed by long-chain-fatty-acid---CoA ligase: fadD1.

Compounds on the reference map, across all species:
Acetyl-CoA; Malonyl-CoA; Palmitoyl-CoA; Acyl-[acyl-carrier protein]; Acyl-carrier protein; Hexadecanoic acid; Malonate; Long-chain fatty acid; 3-Oxoacyl-[acyl-carrier protein]; trans-2,3-Dehydroacyl-[acyl-carrier protein]; (9Z)-Octadecenoic acid; Oleoyl-[acyl-carrier protein]; Malonyl-[acyl-carrier protein]; (3R)-3-Hydroxyacyl-[acyl-carrier protein]; Octadecanoic acid; Decanoic acid; Dodecanoic acid; Long-chain acyl-CoA; Acetyl-[acyl-carrier protein]; Octadecanoyl-[acyl-carrier protein]; cis-Dec-3-enoyl-[acp]; But-2-enoyl-[acyl-carrier protein]; (3R)-3-Hydroxybutanoyl-[acyl-carrier protein]; (3R)-3-Hydroxydecanoyl-[acyl-carrier protein]; (3R)-3-Hydroxyoctanoyl-[acyl-carrier protein]; (3R)-3-Hydroxypalmitoyl-[acyl-carrier protein]; (3R)-3-Hydroxytetradecanoyl-[acyl-carrier protein]; Dodecanoyl-[acyl-carrier protein]; Acetoacetyl-[acp]; Butyryl-[acp]; 3-Oxohexanoyl-[acp]; (3R)-3-Hydroxyhexanoyl-[acyl-carrier protein]; trans-Hex-2-enoyl-[acp]; Hexanoyl-[acp]; 3-Oxooctanoyl-[acp]; trans-Oct-2-enoyl-[acp]; Octanoyl-[acp]; 3-Oxodecanoyl-[acp]; trans-Dec-2-enoyl-[acp]; Decanoyl-[acp]; 3-Oxododecanoyl-[acp]; (3R)-3-Hydroxydodecanoyl-[acyl-carrier protein]; trans-Dodec-2-enoyl-[acp]; 3-Oxotetradecanoyl-[acp]; trans-Tetradec-2-enoyl-[acp]; Tetradecanoyl-[acp]; 3-Oxohexadecanoyl-[acp]; trans-Hexadec-2-enoyl-[acp]; Hexadecanoyl-[acp]; Octanoic acid; Tetradecanoic acid; (9Z)-Hexadecenoic acid; 3-Oxostearoyl-[acp]; (3R)-3-Hydroxyoctadecanoyl-[acyl-carrier protein]; (2E)-Octadecenoyl-[acp]; Hexadecenoyl-[acyl-carrier protein]; Long-chain acyl-[acyl-carrier protein]; n-7 Unsaturated acyl-[acyl-carrier protein]

Modules complete in this genome:
* beta-Oxidation, acyl-CoA synthesis (M00086)
* Fatty acid biosynthesis, initiation (M00082)
* Fatty acid biosynthesis, elongation (M00083)

Related pathways:
* Citrate cycle (TCA cycle); Fatty acid degradation; Mycolic acid biosynthesis; beta-Alanine metabolism; Glycerolipid metabolism; Glycerophospholipid metabolism; Pyruvate metabolism; Lipoic acid metabolism
